KBase model GCF_000165505.1: Histidine metabolism
Organism: Ilyobacter polytropus DSM 2926
10 reactions and 10 genes.
The model file names no subsystems; reactions are grouped by the subsystem or pathway that their identifiers have in BiGG, VMH, KEGG or MetaCyc, so a group may be only a fragment of its pathway.

1. 5-Amino-2-oxopentanoate:2-oxoglutarate aminotransferase (rxn02320_c0), EC 2.6.1.9
   2-Oxoglutarate + L-histidinol-phosphate <-> L-Glutamate + imidazole acetol-phosphate  (cytosol)
   Genes: ILYOP_RS13785
   KEGG R03243

2. 1-(5-phospho-D-ribosyl)-ATP:diphosphate phospho-alpha-D-ribosyl-transferase (rxn00789_c0), EC 2.4.2.17
   ATP + PRPP -> PPi + H+ + Phosphoribosyl-ATP  (cytosol)
   Genes: ILYOP_RS13775 or ILYOP_RS13770
   KEGG R01071

3. Phosphoribosyl-ATP pyrophosphohydrolase (rxn02834_c0), EC 3.6.1.31
   H2O + Phosphoribosyl-ATP -> PPi + 2 H+ + Phosphoribosyl-AMP  (cytosol)
   Genes: ILYOP_RS13810
   KEGG R04035

4. 1-(5-phospho-D-ribosyl)-AMP 1,6-hydrolase (rxn02835_c0), EC 3.5.4.19
   H2O + Phosphoribosyl-AMP <-> phosphoribosylformiminoaicar-phosphate  (cytosol)
   Genes: ILYOP_RS13810
   KEGG R04037

5. N-(5'-Phospho-D-ribosylformimino)-5-amino-1- (5''-phospho-D-ribosyl)-4-imidazolecarboxamide ketol-isomerase (rxn03175_c0), EC 5.3.1.16
   H+ + phosphoribosylformiminoaicar-phosphate <-> phosphoribulosylformimino-AICAR-phosphate  (cytosol)
   Genes: ILYOP_RS13800
   KEGG R04640

6. Imidazole-glycerol-3-phosphate synthase (rxn03135_c0), EC 2.4.2.-, 4.1.3.-, 4.3.2.10
   L-Glutamine + phosphoribulosylformimino-AICAR-phosphate -> L-Glutamate + 2 H+ + D-erythro-imidazol-glycerol-phosphate + AICAR  (cytosol)
   Genes: ILYOP_RS13795 and ILYOP_RS13805
   KEGG R04558

7. D-erythro-1-(Imidazol-4-yl)glycerol 3-phosphate hydro-lyase (rxn02473_c0), EC 4.2.1.19
   D-erythro-imidazol-glycerol-phosphate -> H2O + imidazole acetol-phosphate  (cytosol)
   Genes: ILYOP_RS13790
   KEGG R03457

8. L-Histidinol-phosphate phosphohydrolase (rxn02160_c0), EC 3.1.3.15
   H2O + L-histidinol-phosphate -> Phosphate + L-Histidinol  (cytosol)
   Genes: ILYOP_RS03750
   KEGG R03013

9. L-Histidinol:NAD+ oxidoreductase (rxn02159_c0), EC 1.1.1.23
   NAD + L-Histidinol <-> NADH + H+ + L-Histidinal  (cytosol)
   Genes: ILYOP_RS13780
   KEGG R03012

10. L-Histidinal:NAD+ oxidoreductase (rxn00863_c0), EC 1.1.1.23
   H2O + NAD + L-Histidinal -> NADH + 2 H+ + L-Histidine  (cytosol)
   Genes: ILYOP_RS13780
   KEGG R01163